Cardiolipin Biosynthesis CL(10:0/i-15:0/20:0/a-25:0) (SMP0181479, PW183171)

Organism: Homo sapiens
Category: Metabolic

Summary:
Cardiolipin (CL) is an important component of the inner mitochondrial membrane where it constitutes about 20% of the total lipid composition. It is essential for the optimal function of numerous enzymes that are involved in mitochondrial energy metabolism (Wikipedia). Cardiolipin biosynthesis occurs mainly in the mitochondria, but there also exists an alternative synthesis route for CDP-diacylglycerol that takes place in the endoplasmic reticulum. This second route may supplement this pathway. All membrane-localized enzymes are coloured dark green in the image. First, dihydroxyacetone phosphate (or glycerone phosphate) from glycolysis is used by the cytosolic enzyme glycerol-3-phosphate dehydrogenase [NAD(+)] to synthesize sn-glycerol 3-phosphate. Second, the mitochondrial outer membrane enzyme glycerol-3-phosphate acyltransferase esterifies an acyl-group to the sn-1 position of sn-glycerol 3-phosphate to form 1-acyl-sn-glycerol 3-phosphate (lysophosphatidic acid or LPA). Third, the enzyme 1-acyl-sn-glycerol-3-phosphate acyltransferase converts LPA into phosphatidic acid (PA or 1,2-diacyl-sn-glycerol 3-phosphate) by esterifying an acyl-group to the sn-2 position of the glycerol backbone. PA is then transferred to the inner mitochondrial membrane to continue cardiolipin synthesis. Fourth, magnesium-dependent phosphatidate cytidylyltransferase catalyzes the conversion of PA into CDP-diacylglycerol. Fifth, CDP-diacylglycerol--glycerol-3-phosphate 3-phosphatidyltransferase synthesizes phosphatidylglycerophosphate (PGP). Sixth, phosphatidylglycerophosphatase and protein-tyrosine phosphatase dephosphorylates PGP to form phosphatidylglycerol (PG). Last, cardiolipin synthase catalyzes the synthesis of cardiolipin by transferring a phosphatidyl group from a second CDP-diacylglycerol to PG. It requires a divalent metal cation cofactor.

References:
PMID 16678169, PMID 21173190, PMID 22409430, PMID 18238778, PMID 16460752, PMID 24549054, PMID 7772607, PMID 14702039, PMID 17974005